AGORA2 Enterococcus faecalis UAA1180: Cell wall biosynthesis
Organism: Enterococcus faecalis UAA1180
64 reactions and 31 genes.

- N-Acetyl-beta-D-mannosaminyl-1,4-N-acetyl-D- glucosaminyldiphosphoundecaprenol + 45 CDPglycerol <-> 45 CMP + 45 H+ + Prenol-45n teichoic acid in the cytosol. CDP-glycerol polyglycerophosphate glycerophosphotransferase, encoded by (UA1_RS11725 or UA1_RS12730) and UA1_RS07865. MetaNetX MNXR28650.
- 45 D-alanine + 45 ATP + Prenol-45n teichoic acid -> 45 AMP + 45 H2O + 45 Diphosphate + Prenol-45n teichoic acid-alanine substituted in the cytosol. D-alanine-polyphosphoribitol ligase, encoded by UA1_RS13785 and UA1_RS13770 and UA1_RS13780 and UA1_RS13775. MetaNetX MNXR28649.
- Peptidoglycan polymer (n-1 subunits) + Prenol-45n teichoic acid-alanine substituted <-> glycerol teichoic acid (n=45), linked, D-ala substituted + Undecaprenyl phosphate in the cytosol. Teichoic acid D-alanine substituted export, encoded by (UA1_RS11795 or UA1_RS12690) and (UA1_RS12695 or UA1_RS11790). MetaNetX MNXR28654.
- UDP-N-acetyl-alpha-D-glucosamine(2-) + Undecaprenyl phosphate -> UMP + Undecaprenyl diphospho N-acetyl-glucosamine in the cytosol. UDP-N-acetylglucosamine:undecaprenylphosphate N-acetylglucosamine -1-phosphate transferase (EC 2.7.8.33), encoded by UA1_RS11855. MetaNetX MNXR81467.
- H2O + 30 UDP-N-acetyl-D-galactosamine(2-) + 30 UDPglucose <-> minor teichoic acid (acetylgalactosamine glucose phosphate, n=30) + 30 UDP + 30 UMP in the cytosol. Minor teichoic acid synthesis (n=30), no gene assigned. MetaNetX MNXR84311.
- UDP-N-acetylmuramoyl-L-alanyl-gamma-D-glutamyl-L-lysyl-D-alanyl-D-alanine + Undecaprenyl phosphate -> Undecaprenyl-diphospho-N-acetylmuramoyl-L-alanyl-gamma-D-glutamyl-L-lysyl-D-alanyl-D-alanine + UMP in the cytosol. phospho-N-acetylmuramoyl-pentapeptide-transferase (gamma-glutamate) (EC 2.7.8.13), encoded by UA1_RS06670. MetaNetX MNXR55822.
- Undecaprenyl-diphospho-N-acetylmuramoyl-L-alanyl-gamma-D-glutamyl-L-lysyl-D-alanyl-D-alanine + UDP-N-acetyl-alpha-D-glucosamine(2-) -> H+ + Undecaprenyl-diphospho-N-acetylmuramoyl-(N-acetylglucosamine)-L-alanyl-gamma-D-glutamyl-L-lysyl-D-alanyl-D-alanine + UDP in the cytosol. UDP-N-acetylglucosamine-N-acetylmuramyl-(pentapeptide)pyrophosphoryl-undecaprenol N-acetylglucosamine transferase (EC 2.4.1.227), encoded by UA1_RS06680. MetaNetX MNXR55984.
- ATP + Ammonium + Undecaprenyl-diphospho-N-acetylmuramoyl-(N-acetylglucosamine)-L-alanyl-gamma-D-glutamyl-L-lysyl-D-alanyl-D-alanine -> ADP + H+ + phosphate + Undecaprenyl-diphospho-N-acetylmuramoyl-(N-acetylglucosamine)-L-alanyl-D-isoglutaminyl-L-lysyl-D-alanyl-D-alanine in the cytosol. glutamine synthetase (uaaGgla) (EC 6.3.1.2), encoded by UA1_RS11685. MetaNetX MNXR83020.
- Undecaprenyl phosphate + UDP-N-acetylmuramoyl-L-alanyl-D-glutamyl-meso-2,6-diaminopimeloyl-D-alanyl-D-alanine -> Undecaprenyl-diphospho-N-acetylmuramoyl-L-alanyl-D-glutamyl-meso-2,6-diaminopimeloyl-D-alanyl-D-alanine + UMP in the cytosol. phospho-N-acetylmuramoyl-pentapeptide-transferase (meso-2,6-diaminopimelate) (EC 2.7.8.13), encoded by UA1_RS06670. MetaNetX MNXR4101.
- UDP-N-acetyl-alpha-D-glucosamine(2-) + Undecaprenyl-diphospho-N-acetylmuramoyl-L-alanyl-D-glutamyl-meso-2,6-diaminopimeloyl-D-alanyl-D-alanine -> H+ + Undecaprenyl-diphospho-N-acetylmuramoyl-(N-acetylglucosamine)-L-ala-D-glu-meso-2,6-diaminopimeloyl-D-ala-D-ala + UDP in the cytosol. UDP-N-acetylglucosamine-N-acetylmuramyl-(pentapeptide)pyrophosphoryl-undecaprenol N-acetylglucosamine transferase (EC 2.4.1.227), encoded by UA1_RS06680. MetaNetX MNXR55985.
- ATP + Ammonium + Undecaprenyl-diphospho-N-acetylmuramoyl-(N-acetylglucosamine)-L-ala-D-glu-meso-2,6-diaminopimeloyl-D-ala-D-ala -> ADP + H+ + phosphate + Undecaprenyl-diphospho-N-acetylmuramoyl-(N-acetylglucosamine)-L-alanyl-D-glutaminyl-meso-2,6-diaminopimeloyl-D-alanyl-D-alanine in the cytosol. glutamine synthetase (uaagmda) (EC 6.3.1.2), encoded by UA1_RS11685. MetaNetX MNXR83021.
- Peptidoglycan polymer (n-1 subunits) + H+ + Undecaprenyl-diphospho-N-acetylmuramoyl-(N-acetylglucosamine)-L-ala-D-glu-meso-2,6-diaminopimeloyl-D-ala-D-ala -> Peptidoglycan polymer (n subunits) + CO2 + Undecaprenyl diphosphate in the cytosol. Peptidoglycan subunit synthesis, encoded by UA1_RS07745 or UA1_RS05210 or UA1_RS10345. MetaNetX MNXR67415.
- H2O + Undecaprenyl diphosphate -> H+ + phosphate + Undecaprenyl phosphate in the cytosol. undecaprenyl-diphosphatase (EC 3.6.1.27), encoded by UA1_RS12485. MetaNetX MNXR55989.
- Peptidoglycan polymer (n-1 subunits) + Prenol-45n teichoic acid-glucose substituted <-> glycerol teichoic acid (n=45), linked, glucose substituted + Undecaprenyl phosphate in the cytosol. Teichoic acid glucose substituted export, encoded by (UA1_RS11790 or UA1_RS12695) and (UA1_RS12690 or UA1_RS11795). MetaNetX MNXR28653.
- Peptidoglycan polymer (n-1 subunits) + Prenol-45n teichoic acid <-> glycerol teichoic acid (n=45), linked, unsubstituted + Undecaprenyl phosphate in the cytosol. Teichoic acid unsubstituted export, encoded by (UA1_RS12695 or UA1_RS11790) and (UA1_RS12690 or UA1_RS11795). MetaNetX MNXR28652.
- Prenol-45n teichoic acid + 45 UDPglucose <-> 45 H+ + Prenol-45n teichoic acid-glucose substituted + 45 UDP in the cytosol. Polyglycerol-phosphate alpha-glucosyltransferase, no gene assigned. MetaNetX MNXR80491.
- Ethanolamine -> Acetaldehyde + Ammonium in the cytosol. Ethanolamine ammonia-lyase (EC 4.3.1.7), encoded by UA1_RS09820 or UA1_RS09815. Rhea 15316; KEGG R00749; MetaNetX MNXR97968.
- Acetyl-CoA + D-Glucosamine 1-phosphate -> N-Acetyl-D-glucosamine 1-phosphate + CoA + H+ in the cytosol. glucosamine-1-phosphate N-acetyltransferase (EC 2.3.1.157), encoded by 1158552.3.2745_5_4.peg. MetaNetX MNXR2417.
- ATP + Ammonium + Undecaprenyl-diphospho-N-acetylmuramoyl-(N-acetylglucosamine)-L-alanyl-D-glutamyl-L-lysyl-D-alanyl-D-alanine -> ADP + H+ + phosphate + Undecaprenyl-diphospho-N-acetylmuramoyl-(N-acetylglucosamine)-L-alanyl-D-glutaminyl-L-lysyl-D-alanyl-D-alanine in the cytosol. glutamine synthetase (uaaAgld) (EC 6.3.1.2), encoded by UA1_RS11685. MetaNetX MNXR83019.
- Glycerol 3-phosphate + fa6coa,Iso-C16:0 CoA Isohexadecanoyl-CoA <-> 1-hexadecanoyl-sn-glycerol 3-phosphate + CoA in the cytosol. Hexadecanoyl(palmitoyl)-glycerol-3-phosphate O-acyltransferase, encoded by UA1_RS15505 and unknown gene. MetaNetX MNXR80496.
- 1,2-Diisoheptadecanoyl-sn-glycerol + UDPglucose <-> H+ + Monoglucosyl-1,2 diisoheptadecanoylglycerol + UDP in the cytosol. isoheptadecanoyl-UDP-glucosyltransferase (monoglucosyl), no gene assigned. MetaNetX MNXR80528.
- Monoglucosyl-1,2 diisoheptadecanoylglycerol + UDPglucose <-> Diglucosyl-1,2 diisoheptadecanoylglycerol + H+ + UDP in the cytosol. isoheptadecanoyl-UDP-glucosyltransferase (diglucosyl), no gene assigned. MetaNetX MNXR80519.
- 24 CDPglycerol + Diglucosyl-1,2 diisoheptadecanoylglycerol <-> 24 CMP + 24 H+ + Isoheptadecanoyllipoteichoic acid (n=24), linked, unsubstituted in the cytosol. isoheptadecanoyl-lipoteichoic acid synthesis (n=24), linked, unsubstituted (EC 2.7.8.12), encoded by UA1_RS12730 or UA1_RS11725. MetaNetX MNXR28749.
- Isoheptadecanoyllipoteichoic acid (n=24), linked, unsubstituted + 24 UDPglucose <-> 24 H+ + Isoheptadecanoyllipoteichoic acid (n=24), linked, glucose substituted + 24 UDP in the cytosol. Isoheptadecanoyl-lipoteichoic acid synthesis n=24 linked glucose substituted, no gene assigned. MetaNetX MNXR80537.
- 24 D-alanine + 24 ATP + Isoheptadecanoyllipoteichoic acid (n=24), linked, unsubstituted -> 24 AMP + 24 H2O + Isoheptadecanoyllipoteichoic acid (n=24), linked, D-alanine substituted + 24 Diphosphate in the cytosol. Isoheptadecanoyl-lipoteichoic acid synthesis n=24 unlinked D-alanine substituted, encoded by UA1_RS13770. MetaNetX MNXR28776.
- Isoheptadecanoyllipoteichoic acid (n=24), linked, unsubstituted + 24 UDP-N-acetyl-alpha-D-glucosamine(2-) <-> 24 H+ + Isoheptadecanoyllipoteichoic acid (n=24), linked, N-acetyl-D-glucosamine + 24 UDP in the cytosol. isoheptadecanoyl-lipoteichoic acid synthesis (n=24), linked, N-acetylglucosamine substituted (EC 2.7.8.-), encoded by UA1_RS11855. MetaNetX MNXR67457.
- D-Glucosamine 1-phosphate <-> D-Glucosamine 6-phosphate in the cytosol. phosphoglucosamine mutase (EC 5.4.2.10), encoded by 1158552.3.1715_3.peg or 1158552.3.1868_3.peg or 1158552.3.437_3.peg. MetaNetX MNXR4183.
- Glycerol 3-phosphate + Stearoyl-CoA (n-C18:0CoA) -> 1-octadecanoyl-sn-glycerol 3-phosphate + CoA in the cytosol. Stearoyl-glycerol-3-phosphate O-acyltransferase, encoded by UA1_RS15505 and unknown gene. MetaNetX MNXR92341.
- 1,2-Diacyl-sn-glycerol (dioctadecanoyl, n-C18:0) + UDPglucose -> H+ + Monoglucosyl-1,2 distearoylglycerol + UDP in the cytosol. Stearoyl-UDP-glucosyltransferase monoglucosyl, no gene assigned. MetaNetX MNXR94335.
- Monoglucosyl-1,2 distearoylglycerol + UDPglucose -> Diglucosyl-1,2 distearoylglycerol + H+ + UDP in the cytosol. Stearoyl-UDP-glucosyltransferase diglucosyl, no gene assigned. MetaNetX MNXR80518.
- 24 CDPglycerol + Diglucosyl-1,2 distearoylglycerol <-> 24 CMP + 24 H+ + Stearoyllipoteichoic acid (n=24), linked, unsubstituted in the cytosol. stearoyl-lipoteichoic acid synthesis (n=24), linked, unsubstituted (EC 2.7.8.12), encoded by UA1_RS12730 or UA1_RS11725. MetaNetX MNXR28748.
- Stearoyllipoteichoic acid (n=24), linked, unsubstituted + 24 UDPglucose <-> 24 H+ + Stearoyllipoteichoic acid (n=24), linked, glucose substituted + 24 UDP in the cytosol. Stearoyl-lipoteichoic acsd synthesis n=24 linked glucose substituted, no gene assigned. MetaNetX MNXR80536.
- 24 D-alanine + 24 ATP + Stearoyllipoteichoic acid (n=24), linked, unsubstituted -> 24 AMP + 24 H2O + 24 Diphosphate + Stearoyllipoteichoic acid (n=24), linked, D-alanine substituted in the cytosol. Stearoyl-lipoteichoic acid synthesis n=24 unlinked D-alanine substituted, encoded by UA1_RS13770. MetaNetX MNXR28775.
- Stearoyllipoteichoic acid (n=24), linked, unsubstituted + 24 UDP-N-acetyl-alpha-D-glucosamine(2-) <-> 24 H+ + Stearoyllipoteichoic acid (n=24), linked, N-acetyl-D-glucosamine + 24 UDP in the cytosol. stearoyl-lipoteichoic acid synthesis (n=24), linked, N-acetylglucosamine substituted (EC 2.7.8.-), encoded by UA1_RS11855. MetaNetX MNXR67456.
- Glycerol 3-phosphate + Tetradecanoyl-CoA (n-C14:0CoA) <-> 1-tetradecanoyl-sn-glycerol 3-phosphate + CoA in the cytosol. Tetradecanoyl-CoA(myristoyl)-glycerol-3-phosphate O-acyltransferase, encoded by UA1_RS15505 and unknown gene. MetaNetX MNXR28660.
- dTDP-4-dehydro-6-deoxy-alpha-D-glucose(2-) -> dTDP-4-dehydro-6-deoxy-L-mannose(2-) in the cytosol. DTDP-4-Dehydrorhamnose 3, 5-Epimerase (EC 5.1.3.13), encoded by UA1_RS11830. MetaNetX MNXR74752.
- 24 CDPglycerol + Diglucosyl-1,2 dimyristoylglycerol <-> 24 CMP + 24 H+ + Myristoyllipoteichoic acid (n=24), linked, unsubstituted in the cytosol. myristoyl-lipoteichoic acid synthesis (n=24), linked, unsubstituted (EC 2.7.8.12), encoded by UA1_RS11725 or UA1_RS12730. MetaNetX MNXR28747.
- 24 D-alanine + 24 ATP + Myristoyllipoteichoic acid (n=24), linked, unsubstituted -> 24 AMP + 24 H2O + Myristoyllipoteichoic acid (n=24), linked, D-alanine substituted + 24 Diphosphate in the cytosol. Myristoyl-lipoteichoic acid synthesis n=24 unlinked D-alanine substituted, encoded by UA1_RS13770. MetaNetX MNXR94336.
- Myristoyllipoteichoic acid (n=24), linked, unsubstituted + 24 UDP-N-acetyl-alpha-D-glucosamine(2-) <-> 24 H+ + Myristoyllipoteichoic acid (n=24), linked, N-acetyl-D-glucosamine + 24 UDP in the cytosol. myristoyl-lipoteichoic acid synthesis (n=24), linked, N-acetylglucosamine substituted (EC 2.7.8.-), encoded by UA1_RS11855. MetaNetX MNXR67455.
- 24 CDPglycerol + Diglucosyl-1,2 dipalmitoylglycerol <-> 24 CMP + 24 H+ + Palmitoyllipoteichoic acid (n=24), linked, unsubstituted in the cytosol. palmitoyl-lipoteichoic acid synthesis (n=24), linked, unsubstituted (EC 2.7.8.12), encoded by UA1_RS12730 or UA1_RS11725. MetaNetX MNXR28746.
- 24 D-alanine + 24 ATP + Palmitoyllipoteichoic acid (n=24), linked, unsubstituted -> 24 AMP + 24 H2O + Palmitoyllipoteichoic acid (n=24), linked, D-alanine substituted + 24 Diphosphate in the cytosol. Palmitoyl-lipoteichoic acid synthesis n=24 unlinked D-alanine substituted, encoded by UA1_RS13770. MetaNetX MNXR28773.
- Palmitoyllipoteichoic acid (n=24), linked, unsubstituted + 24 UDP-N-acetyl-alpha-D-glucosamine(2-) <-> 24 H+ + Palmitoyllipoteichoic acid (n=24), linked, N-acetyl-D-glucosamine + 24 UDP in the cytosol. palmitoyl-lipoteichoic acid synthesis (n=24), linked, N-acetylglucosamine substituted (EC 2.7.8.-), encoded by UA1_RS11855. MetaNetX MNXR67454.
- 24 CDPglycerol + Diglucosyl-1,2 dianteisopentadecanoylglycerol <-> Anteisopentadecanoyllipoteichoic acid (n=24), linked, unsubstituted + 24 CMP + 24 H+ in the cytosol. anteisopentadecanoyl-lipoteichoic acid synthesis (n=24), linked, unsubstituted (EC 2.7.8.12), encoded by UA1_RS11725 or UA1_RS12730. MetaNetX MNXR28753.
- Anteisopentadecanoyllipoteichoic acid (n=24), linked, unsubstituted + 24 D-alanine + 24 ATP -> Anteisopentadecanoyllipoteichoic acid (n=24), linked, D-alanine substituted + 24 AMP + 24 H2O + 24 Diphosphate in the cytosol. Anteisopentadecanoyl-lipoteichoic acid synthesis n=24 unlinked D-alanine substituted, encoded by UA1_RS13770. MetaNetX MNXR80543.
- Anteisopentadecanoyllipoteichoic acid (n=24), linked, unsubstituted + 24 UDP-N-acetyl-alpha-D-glucosamine(2-) <-> Anteisopentadecanoyllipoteichoic acid (n=24), linked, N-acetyl-D-glucosamine + 24 H+ + 24 UDP in the cytosol. anteisopentadecanoyl-lipoteichoic acid synthesis (n=24), linked, N-acetylglucosamine substituted (EC 2.7.8.-), encoded by UA1_RS11855. MetaNetX MNXR67461.
- 24 CDPglycerol + Diglucosyl-1,2 dianteisoheptadecanoylglycerol <-> Anteisoheptadecanoyllipoteichoic acid (n=24), linked, unsubstituted + 24 CMP + 24 H+ in the cytosol. anteisoheptadecanoyl-lipoteichoic acid synthesis (n=24), linked, unsubstituted (EC 2.7.8.12), encoded by UA1_RS12730 or UA1_RS11725. MetaNetX MNXR28750.
- Anteisoheptadecanoyllipoteichoic acid (n=24), linked, unsubstituted + 24 UDPglucose <-> Anteisoheptadecanoyllipoteichoic acid (n=24), linked, glucose substituted + 24 H+ + 24 UDP in the cytosol. Anteisoheptadecanoyl-lipoteichoic acid synthesis n=24 linked glucose substituted, no gene assigned. MetaNetX MNXR80538.
- Anteisoheptadecanoyllipoteichoic acid (n=24), linked, unsubstituted + 24 D-alanine + 24 ATP -> Anteisoheptadecanoyllipoteichoic acid (n=24), linked, D-alanine substituted + 24 AMP + 24 H2O + 24 Diphosphate in the cytosol. Anteisoheptadecanoyl-lipoteichoic acid synthesis n=24 unlinked D-alanine substituted, encoded by UA1_RS13770. MetaNetX MNXR28777.
- Anteisoheptadecanoyllipoteichoic acid (n=24), linked, unsubstituted + 24 UDP-N-acetyl-alpha-D-glucosamine(2-) <-> Anteisoheptadecanoyllipoteichoic acid (n=24), linked, N-acetyl-D-glucosamine + 24 H+ + 24 UDP in the cytosol. anteisoheptadecanoyl-lipoteichoic acid synthesis (n=24), linked, N-acetylglucosamine substituted (EC 2.7.8.-), encoded by UA1_RS11855. MetaNetX MNXR67458.
- 24 CDPglycerol + Diglucosyl-1,2 diisotetradecanoylglycerol <-> 24 CMP + 24 H+ + Isotetradecanoyllipoteichoic acid (n=24), linked, unsubstituted in the cytosol. isotetradecanoyl-lipoteichoic acid synthesis (n=24), linked, unsubstituted (EC 2.7.8.12), encoded by UA1_RS11725 or UA1_RS12730. MetaNetX MNXR28751.
- 24 D-alanine + 24 ATP + Isotetradecanoyllipoteichoic acid (n=24), linked, unsubstituted -> 24 AMP + 24 H2O + Isotetradecanoyllipoteichoic acid (n=24), linked, D-alanine substituted + 24 Diphosphate in the cytosol. Isotetradecanoyl-lipoteichoic acid synthesis n=24 unlinked D-alanine substituted, encoded by UA1_RS13770. MetaNetX MNXR28778.
- Isotetradecanoyllipoteichoic acid (n=24), linked, unsubstituted + 24 UDP-N-acetyl-alpha-D-glucosamine(2-) <-> 24 H+ + Isotetradecanoyllipoteichoic acid (n=24), linked, N-acetyl-D-glucosamine + 24 UDP in the cytosol. isotetradecanoyl-lipoteichoic acid synthesis (n=24), linked, N-acetylglucosamine substituted (EC 2.7.8.-), encoded by UA1_RS11855. MetaNetX MNXR67459.
- 24 CDPglycerol + Diglucosyl-1,2 diisopentadecanoylglycerol <-> 24 CMP + 24 H+ + Isopentadecanoyllipoteichoic acid (n=24), linked, unsubstituted in the cytosol. isopentadecanoyl-lipoteichoic acid synthesis (n=24), linked, unsubstituted (EC 2.7.8.12), encoded by UA1_RS12730 or UA1_RS11725. MetaNetX MNXR28752.
- 24 D-alanine + 24 ATP + Isopentadecanoyllipoteichoic acid (n=24), linked, unsubstituted -> 24 AMP + 24 H2O + Isopentadecanoyllipoteichoic acid (n=24), linked, D-alanine substituted + 24 Diphosphate in the cytosol. Isopentadecanoyl-lipoteichoic acid synthesis n=24 unlinked D-alanine substituted, encoded by UA1_RS13770. MetaNetX MNXR28779.
- Isopentadecanoyllipoteichoic acid (n=24), linked, unsubstituted + 24 UDP-N-acetyl-alpha-D-glucosamine(2-) <-> 24 H+ + Isopentadecanoyllipoteichoic acid (n=24), linked, N-acetyl-D-glucosamine + 24 UDP in the cytosol. isopentadecanoyl-lipoteichoic acid synthesis (n=24), linked, N-acetylglucosamine substituted (EC 2.7.8.-), encoded by UA1_RS11855. MetaNetX MNXR67460.
- 24 CDPglycerol + Diglucosyl-1,2 diisohexadecanoylglycerol <-> 24 CMP + 24 H+ + Isohexadecanoyllipoteichoic acid (n=24), linked, unsubstituted in the cytosol. isohexadecanoyl-lipoteichoic acid synthesis (n=24), linked, unsubstituted (EC 2.7.8.12), encoded by UA1_RS12730 or UA1_RS11725. MetaNetX MNXR28754.
- 24 D-alanine + 24 ATP + Isohexadecanoyllipoteichoic acid (n=24), linked, unsubstituted -> 24 AMP + 24 H2O + Isohexadecanoyllipoteichoic acid (n=24), linked, D-alanine substituted + 24 Diphosphate in the cytosol. Isohexadecanoyl-lipoteichoic acid synthesis n=24 unlinked D-alanine substituted, encoded by UA1_RS13770. MetaNetX MNXR28781.
- Isohexadecanoyllipoteichoic acid (n=24), linked, unsubstituted + 24 UDP-N-acetyl-alpha-D-glucosamine(2-) <-> 24 H+ + Isohexadecanoyllipoteichoic acid (n=24), linked, N-acetyl-D-glucosamine + 24 UDP in the cytosol. isohexadecanoyl-lipoteichoic acid synthesis (n=24), linked, N-acetylglucosamine substituted (EC 2.7.8.-), encoded by UA1_RS11855. MetaNetX MNXR67462.
- H+ + NADPH + UDP-N-acetyl-3-O-(1-carboxyvinyl)-D-glucosamine -> NADP+ + UDP-N-acetylmuramate in the cytosol. UDP-N-acetylenolpyruvoylglucosamine reductase (EC 1.1.1.158), encoded by UA1_RS13710. MetaNetX MNXR55988.
- L-alanine + ATP + UDP-N-acetylmuramate -> ADP + H+ + phosphate + UDP-N-acetylmuramoyl-L-alanine in the cytosol. UDP-N-acetylmuramoyl-L-alanine synthetase (EC 6.3.2.8), encoded by UA1_RS10790. MetaNetX MNXR55986.
- ATP + D-Glutamate + UDP-N-acetylmuramoyl-L-alanine -> ADP + H+ + phosphate + UDP-N-acetylmuramoyl-L-alanyl-D-glutamate in the cytosol. UDP-N-acetylmuramoyl-L-alanyl-D-glutamate synthetase (EC 6.3.2.9), encoded by UA1_RS06675. MetaNetX MNXR5205.
- meso-2,6-Diaminoheptanedioate + ATP + UDP-N-acetylmuramoyl-L-alanyl-D-glutamate -> ADP + H+ + phosphate + UDP-N-acetylmuramoyl-L-alanyl-D-gamma-glutamyl-meso-2,6-diaminopimelate in the cytosol. UDP-N-acetylmuramoyl-L-alanyl-D-glutamyl-meso-2,6-diaminopimelate synthetase (EC 6.3.2.13), no gene assigned. MetaNetX MNXR5186.
- D-Alanyl-D-alanine + ATP + UDP-N-acetylmuramoyl-L-alanyl-D-gamma-glutamyl-meso-2,6-diaminopimelate -> ADP + H+ + phosphate + UDP-N-acetylmuramoyl-L-alanyl-D-glutamyl-meso-2,6-diaminopimeloyl-D-alanyl-D-alanine in the cytosol. UDP-N-acetylmuramoyl-L-alanyl-D-glutamyl-meso-2,6-diaminopimeloyl-D-alanyl-D-alanine synthetase (EC 6.3.2.15), no gene assigned. MetaNetX MNXR5251.
- Farnesyl diphosphate + 8 Isopentenyl diphosphate -> 8 Diphosphate + Undecaprenyl diphosphate in the cytosol. Undecaprenyl diphosphate synthase (EC 2.5.1.31), encoded by UA1_RS12740. MetaNetX MNXR55990.

Genes: UA1_RS11855, UA1_RS13785, UA1_RS13770, UA1_RS13780, UA1_RS13775, UA1_RS11725, UA1_RS12730, UA1_RS07865, UA1_RS09820, UA1_RS09815, 1158552.3.2745_5_4.peg, UA1_RS11685, UA1_RS15505, UA1_RS06670, UA1_RS07745, UA1_RS05210, UA1_RS10345, 1158552.3.1715_3.peg, 1158552.3.1868_3.peg, 1158552.3.437_3.peg, UA1_RS11830, UA1_RS11795, UA1_RS12690, UA1_RS12695, UA1_RS11790, UA1_RS06680, UA1_RS06675, UA1_RS10790, UA1_RS13710, UA1_RS12485, UA1_RS12740